GCA_000026225.1 (dienerlab/2026_strain_course): menaquinol-6 biosynthesis
Organism: an organism or community that the file does not name
3 reactions and 1 gene.

- S-Adenosyl-L-methionine + Demethylphylloquinone => H+ + S-Adenosyl-homocysteine + Vitamin K1 in the cytosol. rxn04674 (EC 2.1.1.163), encoded by CU928158_2_3460.
- S-Adenosyl-L-methionine + 2-Demethylmenaquinol 8 => H+ + S-Adenosyl-homocysteine + Menaquinol 8 in the cytosol. S-adenosylmethione:2-demthylmenaquinole methyltransferase (menaquinone 8) (EC 2.1.1.163), encoded by CU928158_2_3460.
- S-Adenosyl-L-methionine + 2-[(2E,6E,10E,14E,18E)-3,7,11,15,19,23-hexamethyltetracosa-2,6,10,14,18,22-hexaen-1-yl]naphthalene-1,4-diol => H+ + S-Adenosyl-homocysteine + Menaquinol6 in the cytosol. RXN-9220 (EC 2.1.1.163), encoded by CU928158_2_3460.